# De Novo Triacylglycerol Biosynthesis TG(14:1(9Z)/24:0/20:3(5Z,8Z,11Z)) (PW136712)

Organism: Mus musculus
Category: Metabolic
Propagated by homology from PW021639

## Description
A triglyceride (TG, triacylglycerol, TAG, or triacylglyceride) is an ester derived from glycerol and three fatty acids. Triglycerides are the main constituents of body fat in humans and other animals, as well as vegetable fat. They are also present in the blood to enable the bidirectional transference of adipose fat and blood glucose from the liver, and are a major component of human skin oils. (Wikipedia) De novo biosynthesis of triglycerides is also known as the phosphatidic acid pathway, and it is mainly associated with the liver and adipose tissue. All membrane-localized enzymes are coloured dark green in the image. First, dihydroxyacetone phosphate (or glycerone phosphate) from glycolysis is used by the cytosolic enzyme glycerol-3-phosphate dehydrogenase [NAD(+)] to synthesize sn-glycerol 3-phosphate. Second, the mitochondrial outer membrane enzyme glycerol-3-phosphate acyltransferase esterifies an acyl-group to the sn-1 position of sn-glycerol 3-phosphate to form 1-acyl-sn-glycerol 3-phosphate (lysophosphatidic acid or LPA). The next three steps are localized to the endoplasmic reticulum membrane. The enzyme 1-acyl-sn-glycerol-3-phosphate acyltransferase converts LPA into phosphatidic acid (1,2-diacyl-sn-glycerol 3-phosphate) by esterifying an acyl-group to the sn-2 position of the glycerol backbone. Next, magnesium-dependent phosphatidate phosphatase catalyzes the conversion of phosphatidic acid into diacylglycerol. Last, the enzyme diacylglycerol O-acyltransferase synthesizes triacylglycerol from diacylglycerol and a fatty acyl-CoA.

## Proteins
Glycerol-3-phosphate dehydrogenase [NAD(+)], cytoplasmic (Gpd1, P13707); Glycerol-3-phosphate dehydrogenase [NAD(+)], cytoplasmic (Gpd1, Q5DTS5); Glycerol-3-phosphate acyltransferase; 1-acyl-sn-glycerol-3-phosphate acyltransferase

## Genes in the diagram
Gpam, Agpat1, Lpin1, Dgat1

## Metabolites
Coenzyme A; DG(14:1(9Z)/24:0/0:0); Dihydroxyacetone phosphate; Glycerol 3-phosphate; Hydrogen Ion; LysoPA(14:1(9Z)/0:0); Meadoyl-CoA; Myristoleoyl-CoA; NAD; NADH; PA(14:1(9Z)/24:0); Phosphate; Tetracosanoyl-CoA  ; TG(14:1(9Z)/24:0/20:3(5Z,8Z,11Z)); Water

## Reactions among these elements
1. Dihydroxyacetone phosphate + NADH => Glycerol 3-phosphate + NAD; catalysed by Glycerol-3-phosphate dehydrogenase [NAD(+)], cytoplasmic (Gpd1)
2. Myristoleoyl-CoA + Glycerol 3-phosphate => Coenzyme A + LysoPA(14:1(9Z)/0:0); catalysed by Glycerol-3-phosphate acyltransferase (Gpam)
3. LysoPA(14:1(9Z)/0:0) + Tetracosanoyl-CoA   => Coenzyme A + PA(14:1(9Z)/24:0); catalysed by 1-Acyl-sn-glycerol-3-phosphate acyltransferase (Agpat2)
4. PA(14:1(9Z)/24:0) + Water => DG(14:1(9Z)/24:0/0:0) + Phosphate; catalysed by Phosphatidate phosphatase (Lpin1)
5. DG(14:1(9Z)/24:0/0:0) + Meadoyl-CoA => TG(14:1(9Z)/24:0/20:3(5Z,8Z,11Z)) + Coenzyme A; catalysed by Diacylglycerol O-acyltransferase